E_coli_K12_iJO1366 (ankueken/SCC): Alanine and Aspartate Metabolism
Organism: an organism or community that the file does not name
30 reactions and 12 genes.

- L-Alanine [cytosol] + Enzyme_GPR_135 → Enzyme_GPR_135_complex. alanine racemase_k1 (EC 5.1.1.1), encoded by b1190 or b4053.
- Enzyme_GPR_135_complex → L-Alanine [cytosol] + Enzyme_GPR_135. alanine racemase_k1 (EC 5.1.1.1), encoded by b1190 or b4053.
- D-Alanine [cytosol] + Enzyme_GPR_135 → Enzyme_GPR_135_complex. alanine racemase_k2 (EC 5.1.1.1), encoded by b1190 or b4053.
- Enzyme_GPR_135_complex → D-Alanine [cytosol] + Enzyme_GPR_135. alanine racemase_k2 (EC 5.1.1.1), encoded by b1190 or b4053.
- D-Alanine [cytosol] + Flavin adenine dinucleotide oxidized [cytosol] + H2O [cytosol] + Enzyme_GPR_952 → Enzyme_GPR_952_complex. D-Amino acid dehydrogenase_k1 (EC 1.4.99.1), encoded by b1189.
- Enzyme_GPR_952_complex → D-Alanine [cytosol] + Flavin adenine dinucleotide oxidized [cytosol] + H2O [cytosol] + Enzyme_GPR_952. D-Amino acid dehydrogenase_k1 (EC 1.4.99.1), encoded by b1189.
- Enzyme_GPR_952_complex → Flavin adenine dinucleotide reduced [cytosol] + Ammonium [cytosol] + Pyruvate [cytosol] + Enzyme_GPR_952. D-Amino acid dehydrogenase_k2 (EC 1.4.99.1), encoded by b1189.
- L-Glutamate [cytosol] + Pyruvate [cytosol] + Enzyme_GPR_202 → Enzyme_GPR_202_complex. L-alanine transaminase_k2 (EC 2.6.1.2), encoded by b2290 or b2379.
- Enzyme_GPR_202_complex → 2-Oxoglutarate [cytosol] + L-Alanine [cytosol] + Enzyme_GPR_202. L-alanine transaminase_k1 (EC 2.6.1.2), encoded by b2290 or b2379.
- 2-Oxoglutarate [cytosol] + L-Alanine [cytosol] + Enzyme_GPR_202 → Enzyme_GPR_202_complex. L-alanine transaminase_k1 (EC 2.6.1.2), encoded by b2290 or b2379.
- Enzyme_GPR_202_complex → L-Glutamate [cytosol] + Pyruvate [cytosol] + Enzyme_GPR_202. L-alanine transaminase_k2 (EC 2.6.1.2), encoded by b2290 or b2379.
- L-Glutamate [cytosol] + Oxaloacetate [cytosol] + Enzyme_GPR_922 → Enzyme_GPR_922_complex. aspartate transaminase_k2 (EC 2.6.1.1), encoded by b0928.
- Enzyme_GPR_922_complex → 2-Oxoglutarate [cytosol] + L-Aspartate [cytosol] + Enzyme_GPR_922. aspartate transaminase_k1 (EC 2.6.1.1), encoded by b0928.
- 2-Oxoglutarate [cytosol] + L-Aspartate [cytosol] + Enzyme_GPR_922 → Enzyme_GPR_922_complex. aspartate transaminase_k1 (EC 2.6.1.1), encoded by b0928.
- Enzyme_GPR_922_complex → L-Glutamate [cytosol] + Oxaloacetate [cytosol] + Enzyme_GPR_922. aspartate transaminase_k2 (EC 2.6.1.1), encoded by b0928.
- L-Aspartate [cytosol] + ATP [cytosol] + L-Glutamine [cytosol] + H2O [cytosol] + Enzyme_GPR_893 → Enzyme_GPR_893_complex. asparagine synthase (glutamine-hydrolysing)_k1 (EC 6.3.5.4), encoded by b0674.
- Enzyme_GPR_893_complex → L-Aspartate [cytosol] + ATP [cytosol] + L-Glutamine [cytosol] + H2O [cytosol] + Enzyme_GPR_893. asparagine synthase (glutamine-hydrolysing)_k1 (EC 6.3.5.4), encoded by b0674.
- L-Aspartate [cytosol] + ATP [cytosol] + Ammonium [cytosol] + Enzyme_GPR_1254 → Enzyme_GPR_1254_complex. asparagine synthetase_k1 (EC 6.3.1.1), encoded by b3744.
- Enzyme_GPR_1254_complex → L-Aspartate [cytosol] + ATP [cytosol] + Ammonium [cytosol] + Enzyme_GPR_1254. asparagine synthetase_k1 (EC 6.3.1.1), encoded by b3744.
- L-Aspartate [cytosol] + Enzyme_GPR_1335 → Enzyme_GPR_1335_complex. L-aspartase_k1 (EC 4.3.1.1), encoded by b4139.
- Enzyme_GPR_1335_complex → L-Aspartate [cytosol] + Enzyme_GPR_1335. L-aspartase_k1 (EC 4.3.1.1), encoded by b4139.
- Enzyme_GPR_1335_complex → Fumarate [cytosol] + Ammonium [cytosol] + Enzyme_GPR_1335. L-aspartase_k2 (EC 4.3.1.1), encoded by b4139.
- Enzyme_GPR_1254_complex → AMP [cytosol] + L-Asparagine [cytosol] + H+ [cytosol] + Diphosphate [cytosol] + Enzyme_GPR_1254. asparagine synthetase_k2 (EC 6.3.1.1), encoded by b3744.
- L-Asparagine [cytosol] + H2O [cytosol] + Enzyme_GPR_174 → Enzyme_GPR_174_complex. L-asparaginase_k1 (EC 3.5.1.1), encoded by b1767 or b0828.
- Enzyme_GPR_174_complex → L-Asparagine [cytosol] + H2O [cytosol] + Enzyme_GPR_174. L-asparaginase_k1 (EC 3.5.1.1), encoded by b1767 or b0828.
- Enzyme_GPR_174_complex → L-Aspartate [cytosol] + Ammonium [cytosol] + Enzyme_GPR_174. L-asparaginase_k2 (EC 3.5.1.1), encoded by b1767 or b0828.
- Enzyme_GPR_893_complex → AMP [cytosol] + L-Asparagine [cytosol] + L-Glutamate [cytosol] + H+ [cytosol] + Diphosphate [cytosol] + Enzyme_GPR_893. asparagine synthase (glutamine-hydrolysing)_k2 (EC 6.3.5.4), encoded by b0674.
- L-Asparagine [periplasm] + H2O [periplasm] + Enzyme_GPR_1156 → Enzyme_GPR_1156_complex. L-asparaginase_k1 (EC 3.5.1.1), encoded by b2957.
- Enzyme_GPR_1156_complex → L-Asparagine [periplasm] + H2O [periplasm] + Enzyme_GPR_1156. L-asparaginase_k1 (EC 3.5.1.1), encoded by b2957.
- Enzyme_GPR_1156_complex → L-Aspartate [periplasm] + Ammonium [periplasm] + Enzyme_GPR_1156. L-asparaginase_k2 (EC 3.5.1.1), encoded by b2957.

Genes: b1190, b4053, b2290, b2379, b1767, b0828, b2957, b0674, b3744, b4139, b0928, b1189